Cardiolipin Biosynthesis CL(i-14:0/a-21:0/i-21:0/i-22:0) (SMP0425361)

Organism: Mus musculus
Category: Metabolite Pathway / Metabolic

Reactions among these elements
1. Dihydroxyacetone phosphate + NADH => Glycerol 3-phosphate + NAD; enzyme: Glycerol-3-phosphate dehydrogenase [NAD(+)], cytoplasmic (Gpd1)
2. Isotetradecanoyl-CoA + Glycerol 3-phosphate => Coenzyme A + LysoPA(i-14:0/0:0); enzyme: Glycerol-3-phosphate acyltransferase

Proteins
Glycerol-3-phosphate dehydrogenase [NAD(+)], cytoplasmic (Gpd1, P13707); Glycerol-3-phosphate dehydrogenase [NAD(+)], cytoplasmic (Gpd1, Q5DTS5); 1-Acyl-sn-glycerol-3-phosphate acyltransferase epsilon (Agpat5, Q9D1E8); 1-acyl-sn-glycerol-3-phosphate acyltransferase epsilon (Agpat5, Q8CGN6); Phosphatidate cytidylyltransferase 2 (Cds2, Q99L43); Phosphatidate cytidylyltransferase 2 (Cds2, Q6NSU1); CDP-diacylglycerol--glycerol-3-phosphate 3-phosphatidyltransferase, mitochondrial (Pgs1, Q8BHF7); CDP-diacylglycerol--glycerol-3-phosphate 3-phosphatidyltransferase, mitochondrial (Pgs1, Q8R4R7); Phosphatidylglycerophosphatase and protein-tyrosine phosphatase 1 (Ptpmt1, Q66GT5); Phosphatidylglycerophosphatase and protein-tyrosine phosphatase 1 (Ptpmt1, Q9D622); Glycerol-3-phosphate acyltransferase; Cardiolipin synthase

Genes in the diagram
Gpam, Crls1

Metabolites
Anteisoheneicosanoyl-CoA; CDP-DG(i-14:0/a-21:0); CDP-DG(i-21:0/i-22:0); Coenzyme A; Cytidine monophosphate; Cytidine triphosphate; Dihydroxyacetone phosphate; Glycerol 3-phosphate; Hydrogen Ion; Isotetradecanoyl-CoA; LysoPA(i-14:0/0:0); NAD; NADH; PG(16:0/16:0); Phosphate; Pyrophosphate; Water

Description
Cardiolipin (CL) is an important component of the inner mitochondrial membrane where it constitutes about 20% of the total lipid composition. It is essential for the optimal function of numerous enzymes that are involved in mitochondrial energy metabolism (Wikipedia). Cardiolipin biosynthesis occurs mainly in the mitochondria, but there also exists an alternative synthesis route for CDP-diacylglycerol that takes place in the endoplasmic reticulum. This second route may supplement this pathway. All membrane-localized enzymes are coloured dark green in the image. First, dihydroxyacetone phosphate (or glycerone phosphate) from glycolysis is used by the cytosolic enzyme glycerol-3-phosphate dehydrogenase [NAD(+)] to synthesize sn-glycerol 3-phosphate. Second, the mitochondrial outer membrane enzyme glycerol-3-phosphate acyltransferase esterifies an acyl-group to the sn-1 position of sn-glycerol 3-phosphate to form 1-acyl-sn-glycerol 3-phosphate (lysophosphatidic acid or LPA). Third, the enzyme 1-acyl-sn-glycerol-3-phosphate acyltransferase converts LPA into phosphatidic acid (PA or 1,2-diacyl-sn-glycerol 3-phosphate) by esterifying an acyl-group to the sn-2 position of the glycerol backbone. PA is then transferred to the inner mitochondrial membrane to continue cardiolipin synthesis. Fourth, magnesium-dependent phosphatidate cytidylyltransferase catalyzes the conversion of PA into CDP-diacylglycerol. Fifth, CDP-diacylglycerol--glycerol-3-phosphate 3-phosphatidyltransferase synthesizes phosphatidylglycerophosphate (PGP). Sixth, phosphatidylglycerophosphatase and protein-tyrosine phosphatase dephosphorylates PGP to form phosphatidylglycerol (PG). Last, cardiolipin synthase catalyzes the synthesis of cardiolipin by transferring a phosphatidyl group from a second CDP-diacylglycerol to PG. It requires a divalent metal cation cofactor.

References
PMID 3027100, PMID 3755721, PMID 3015943, PMID 1721057, PMID 16682971, PMID 16141072